Glycerophospholipid metabolism in Blochmannia endosymbiont of Polyrhachis Hedomyrma turneri 675
Subsystem of EMBL GEMs Blochmannia endosymbiont of Polyrhachis Hedomyrma turneri 675, a genome-scale metabolic model of Blochmannia endosymbiont of Polyrhachis Hedomyrma turneri 675. It holds 113 reactions and 11 genes.
The model file names no subsystems; reactions are grouped by the subsystem or pathway that their identifiers have in BiGG, VMH, KEGG or MetaCyc, so a group may be only a fragment of its pathway.

reaction | equation | compartment | EC | gene rule | PMID
ACPPAT120: Acyl-(acyl carrier protein):phosphate acyltransferase (C12:0) | Dodecanoyl-ACP (n-C12:0ACP) + H+ + Phosphate → Acyl carrier protein + Dodecanoly-phosphate (n-C12:0) | cytosol | - | WP_046288872.1 and WP_046289120.1 | -
APG3PAT120: Acyl-phosphate:glycerol-3-phosphate acyltransferase (C12:0) | Dodecanoly-phosphate (n-C12:0) + Glycerol 3-phosphate → 1-dodecanoyl-sn-glycerol 3-phosphate + H+ + Phosphate | cytosol | - | WP_046288611.1 | -
AGPAT120: 1-tetradecanoyl-sn-glycerol 3-phosphate O-acyltransferase (n-C12:0) | 1-dodecanoyl-sn-glycerol 3-phosphate + Dodecanoyl-ACP (n-C12:0ACP) → Acyl carrier protein + 1,2-didodecanoyl-sn-glycerol 3-phosphate | cytosol | 2.3.1.51 | WP_046289070.1 | -
DASYN120: CDP-diacylglycerol synthetase (n-C12:0) | CTP + H+ + 1,2-didodecanoyl-sn-glycerol 3-phosphate → CDP-1,2-didodecanoylglycerol + Diphosphate | cytosol | 2.7.7.41 | WP_046288777.1 | -
PGSA120: Phosphatidylglycerol synthase (n-C12:0) | CDP-1,2-didodecanoylglycerol + Glycerol 3-phosphate → CMP + H+ + Phosphatidylglycerophosphate (didodecanoyl, n-C12:0) | cytosol | 2.7.8.5 | WP_046289122.1 | -
PGPP120: Phosphatidylglycerol phosphate phosphatase (n-C14:0) | H2O + Phosphatidylglycerophosphate (didodecanoyl, n-C12:0) → Phosphatidylglycerol (didodecanoyl, n-C12:0) + Phosphate | cytosol | 3.1.3.27 | WP_046288739.1 | -
PSSA120: Phosphatidylserine syntase (n-C12:0) | CDP-1,2-didodecanoylglycerol + L-Serine → CMP + H+ + Phosphatidylserine (didodecanoyl, n-C12:0) | cytosol | 2.7.8.8 | WP_046288996.1 | -
PSD120: Phosphatidylserine decarboxylase (n-C12:0) | H+ + Phosphatidylserine (didodecanoyl, n-C12:0) → CO2 + Phosphatidylethanolamine (didodecanoyl, n-C12:0) | cytosol | 4.1.1.65 | WP_046288620.1 | -
ACPPAT140: Acyl-(acyl carrier protein):phosphate acyltransferase (C14:0) | H+ + Myristoyl-ACP (n-C14:0ACP) + Phosphate → Acyl carrier protein + Tetradecanoyl-phosphate (n-C14:0) | cytosol | - | WP_046288872.1 and WP_046289120.1 | -
APG3PAT140: Acyl-phosphate:glycerol-3-phosphate acyltransferase (C14:0) | Glycerol 3-phosphate + Tetradecanoyl-phosphate (n-C14:0) → 1-tetradecanoyl-sn-glycerol 3-phosphate + H+ + Phosphate | cytosol | - | WP_046288611.1 | -
AGPAT140: 1-tetradecanoyl-sn-glycerol 3-phosphate O-acyltransferase (n-C14:0) | 1-tetradecanoyl-sn-glycerol 3-phosphate + Myristoyl-ACP (n-C14:0ACP) → Acyl carrier protein + 1,2-ditetradecanoyl-sn-glycerol 3-phosphate | cytosol | 2.3.1.51 | WP_046289070.1 | -
DASYN140: CDP-diacylglycerol synthetase (n-C14:0) | CTP + H+ + 1,2-ditetradecanoyl-sn-glycerol 3-phosphate → CDP-1,2-ditetradecanoylglycerol + Diphosphate | cytosol | 2.7.7.41 | WP_046288777.1 | -
PGSA140: Phosphatidylglycerol synthase (n-C14:0) | CDP-1,2-ditetradecanoylglycerol + Glycerol 3-phosphate → CMP + H+ + Phosphatidylglycerophosphate (ditetradecanoyl, n-C14:0) | cytosol | - | WP_046289122.1 | -
PGPP140: Phosphatidylglycerol phosphate phosphatase (n-C14:0) | H2O + Phosphatidylglycerophosphate (ditetradecanoyl, n-C14:0) → Phosphatidylglycerol (ditetradecanoyl, n-C14:0) + Phosphate | cytosol | - | WP_046288739.1 | -
PSSA140: Phosphatidylserine syntase (n-C14:0) | CDP-1,2-ditetradecanoylglycerol + L-Serine → CMP + H+ + Phosphatidylserine (ditetradecanoyl, n-C14:0) | cytosol | - | WP_046288996.1 | -
PSD140: Phosphatidylserine decarboxylase (n-C14:0) | H+ + Phosphatidylserine (ditetradecanoyl, n-C14:0) → CO2 + Phosphatidylethanolamine (ditetradecanoyl, n-C14:0) | cytosol | - | WP_046288620.1 | -
ACPPAT141: Acyl-(acyl carrier protein):phosphate acyltransferase (C14:1) | H+ + Phosphate + Cis-tetradec-7-enoyl-[acyl-carrier protein] (n-C14:1) → Acyl carrier protein + Tetradecanoyl-phosphate (n-C14:1) | cytosol | - | WP_046288872.1 and WP_046289120.1 | -
APG3PAT141: Acyl-phosphate:glycerol-3-phosphate acyltransferase (C14:1) | Glycerol 3-phosphate + Tetradecanoyl-phosphate (n-C14:1) → 1-tetradec-7-enoyl-sn-glycerol 3-phosphate + H+ + Phosphate | cytosol | - | WP_046288611.1 | -
AGPAT141: 1-tetradec-7-enoyl-sn-glycerol 3-phosphate O-acyltransferase (n-C14:1) | 1-tetradec-7-enoyl-sn-glycerol 3-phosphate + Cis-tetradec-7-enoyl-[acyl-carrier protein] (n-C14:1) → Acyl carrier protein + 1,2-ditetradec-7-enoyl-sn-glycerol 3-phosphate | cytosol | 2.3.1.51 | WP_046289070.1 | -
DASYN141: CDP-diacylglycerol synthetase (n-C14:1) | CTP + H+ + 1,2-ditetradec-7-enoyl-sn-glycerol 3-phosphate → CDP-1,2-ditetradec-7-enoylglycerol + Diphosphate | cytosol | 2.7.7.41 | WP_046288777.1 | -
PGSA141: Phosphatidylglycerol synthase (n-C14:1) | CDP-1,2-ditetradec-7-enoylglycerol + Glycerol 3-phosphate → CMP + H+ + Phosphatidylglycerophosphate (ditetradec-7-enoyl, n-C14:1) | cytosol | - | WP_046289122.1 | -
PGPP141: Phosphatidylglycerol phosphate phosphatase (n-C14:1) | H2O + Phosphatidylglycerophosphate (ditetradec-7-enoyl, n-C14:1) → Phosphatidylglycerol (ditetradec-7-enoyl, n-C14:1) + Phosphate | cytosol | - | WP_046288739.1 | -
PSSA141: Phosphatidylserine syntase (n-C14:1) | CDP-1,2-ditetradec-7-enoylglycerol + L-Serine → CMP + H+ + Phosphatidylserine (ditetradec-7-enoyl, n-C14:1) | cytosol | - | WP_046288996.1 | -
PSD141: Phosphatidylserine decarboxylase (n-C14:1) | H+ + Phosphatidylserine (ditetradec-7-enoyl, n-C14:1) → CO2 + Phosphatidylethanolamine (ditetradec-7-enoyl, n-C14:1) | cytosol | - | WP_046288620.1 | -
ACPPAT160: Acyl-(acyl carrier protein):phosphate acyltransferase (C16:0) | H+ + Palmitoyl-ACP (n-C16:0ACP) + Phosphate → Acyl carrier protein + Hexadecanoyl-phosphate (n-C16:0) | cytosol | - | WP_046288872.1 and WP_046289120.1 | -
APG3PAT160: Acyl-phosphate:glycerol-3-phosphate acyltransferase (C16:0) | Glycerol 3-phosphate + Hexadecanoyl-phosphate (n-C16:0) → 1-hexadecanoyl-sn-glycerol 3-phosphate + H+ + Phosphate | cytosol | - | WP_046288611.1 | -
AGPAT160: 1-hexadecanoyl-sn-glycerol 3-phosphate O-acyltransferase (n-C16:0) | 1-hexadecanoyl-sn-glycerol 3-phosphate + Palmitoyl-ACP (n-C16:0ACP) → Acyl carrier protein + 1,2-dihexadecanoyl-sn-glycerol 3-phosphate | cytosol | 2.3.1.51 | WP_046289070.1 | -
DASYN160: CDP-diacylglycerol synthetase (n-C16:0) | CTP + H+ + 1,2-dihexadecanoyl-sn-glycerol 3-phosphate → CDP-1,2-dihexadecanoylglycerol + Diphosphate | cytosol | 2.7.7.41 | WP_046288777.1 | -
PGSA160: Phosphatidylglycerol synthase (n-C16:0) | CDP-1,2-dihexadecanoylglycerol + Glycerol 3-phosphate → CMP + H+ + Phosphatidylglycerophosphate (dihexadecanoyl, n-C16:0) | cytosol | 2.7.8.5 | WP_046289122.1 | -
PGPP160: Phosphatidylglycerol phosphate phosphatase (n-C16:0) | H2O + Phosphatidylglycerophosphate (dihexadecanoyl, n-C16:0) → Phosphatidylglycerol (dihexadecanoyl, n-C16:0) + Phosphate | cytosol | 3.1.3.27 | WP_046288739.1 | -
PSSA160: Phosphatidylserine syntase (n-C16:0) | CDP-1,2-dihexadecanoylglycerol + L-Serine → CMP + H+ + Phosphatidylserine (dihexadecanoyl, n-C16:0) | cytosol | 2.7.8.8 | WP_046288996.1 | -
PSD160: Phosphatidylserine decarboxylase (n-C16:0) | H+ + Phosphatidylserine (dihexadecanoyl, n-C16:0) → CO2 + Phosphatidylethanolamine (dihexadecanoyl, n-C16:0) | cytosol | 4.1.1.65 | WP_046288620.1 | -
ACPPAT161: Acyl-(acyl carrier protein):phosphate acyltransferase (C16:1) | H+ + Cis-hexadec-9-enoyl-[acyl-carrier protein] (n-C16:1) + Phosphate → Acyl carrier protein + Hexadecanoyl-phosphate (n-C16:1) | cytosol | - | WP_046288872.1 and WP_046289120.1 | -
APG3PAT161: Acyl-phosphate:glycerol-3-phosphate acyltransferase (C16:1) | Glycerol 3-phosphate + Hexadecanoyl-phosphate (n-C16:1) → 1-hexadec-9-enoyl-sn-glycerol 3-phosphate + H+ + Phosphate | cytosol | - | WP_046288611.1 | -
AGPAT161: 1-hexadec-7-enoyl-sn-glycerol 3-phosphate O-acyltransferase (n-C16:1) | 1-hexadec-9-enoyl-sn-glycerol 3-phosphate + Cis-hexadec-9-enoyl-[acyl-carrier protein] (n-C16:1) → Acyl carrier protein + 1,2-dihexadec-9-enoyl-sn-glycerol 3-phosphate | cytosol | 2.3.1.51 | WP_046289070.1 | -
DASYN161: CDP-diacylglycerol synthetase (n-C16:1) | CTP + H+ + 1,2-dihexadec-9-enoyl-sn-glycerol 3-phosphate → CDP-1,2-dihexadec-9-enoylglycerol + Diphosphate | cytosol | 2.7.7.41 | WP_046288777.1 | -
PGSA161: Phosphatidylglycerol synthase (n-C16:1) | CDP-1,2-dihexadec-9-enoylglycerol + Glycerol 3-phosphate → CMP + H+ + Phosphatidylglycerophosphate (dihexadec-9-enoyl, n-C16:1) | cytosol | 2.7.8.5 | WP_046289122.1 | -
PGPP161: Phosphatidylglycerol phosphate phosphatase (n-C16:1) | H2O + Phosphatidylglycerophosphate (dihexadec-9-enoyl, n-C16:1) → Phosphatidylglycerol (dihexadec-9-enoyl, n-C16:1) + Phosphate | cytosol | 3.1.3.27 | WP_046288739.1 | -
PSSA161: Phosphatidylserine syntase (n-C16:1) | CDP-1,2-dihexadec-9-enoylglycerol + L-Serine → CMP + H+ + Phosphatidylserine (dihexadec-9-enoyl, n-C16:1) | cytosol | 2.7.8.8 | WP_046288996.1 | -
PSD161: Phosphatidylserine decarboxylase (n-C16:1) | H+ + Phosphatidylserine (dihexadec-9-enoyl, n-C16:1) → CO2 + Phosphatidylethanolamine (dihexadec-9enoyl, n-C16:1) | cytosol | 4.1.1.65 | WP_046288620.1 | -
ACPPAT180: Acyl-(acyl carrier protein):phosphate acyltransferase (C18:0) | H+ + Octadecanoyl-ACP (n-C18:0ACP) + Phosphate → Acyl carrier protein + Octadecanoyl-phosphate (n-C18:0) | cytosol | - | WP_046288872.1 and WP_046289120.1 | -
APG3PAT180: Acyl-phosphate:glycerol-3-phosphate acyltransferase (C18:0) | Glycerol 3-phosphate + Octadecanoyl-phosphate (n-C18:0) → 1-octadecanoyl-sn-glycerol 3-phosphate + H+ + Phosphate | cytosol | - | WP_046288611.1 | -
AGPAT180: 1-octadecanoyl-sn-glycerol 3-phosphate O-acyltransferase (n-C18:0) | 1-octadecanoyl-sn-glycerol 3-phosphate + Octadecanoyl-ACP (n-C18:0ACP) → Acyl carrier protein + 1,2-dioctadecanoyl-sn-glycerol 3-phosphate | cytosol | 2.3.1.51 | WP_046289070.1 | -
DASYN180: CDP-diacylglycerol synthetase (n-C18:0) | CTP + H+ + 1,2-dioctadecanoyl-sn-glycerol 3-phosphate → CDP-1,2-dioctadecanoylglycerol + Diphosphate | cytosol | 2.7.7.41 | WP_046288777.1 | -
PGSA180: Phosphatidylglycerol synthase (n-C18:0) | CDP-1,2-dioctadecanoylglycerol + Glycerol 3-phosphate → CMP + H+ + Phosphatidylglycerophosphate (dioctadecanoyl, n-C18:0) | cytosol | 2.7.8.5 | WP_046289122.1 | -
PGPP180: Phosphatidylglycerol phosphate phosphatase (n-C18:0) | H2O + Phosphatidylglycerophosphate (dioctadecanoyl, n-C18:0) → Phosphatidylglycerol (dioctadecanoyl, n-C18:0) + Phosphate | cytosol | 3.1.3.27 | WP_046288739.1 | -
PSSA180: Phosphatidylserine syntase (n-C18:0) | CDP-1,2-dioctadecanoylglycerol + L-Serine → CMP + H+ + Phosphatidylserine (dioctadecanoyl, n-C18:0) | cytosol | 2.7.8.8 | WP_046288996.1 | -
PSD180: Phosphatidylserine decarboxylase (n-C18:0) | H+ + Phosphatidylserine (dioctadecanoyl, n-C18:0) → CO2 + Phosphatidylethanolamine (dioctadecanoyl, n-C18:0) | cytosol | 4.1.1.65 | WP_046288620.1 | -
ACPPAT181: Acyl-(acyl carrier protein):phosphate acyltransferase (C18:1) | H+ + Cis-octadec-11-enoyl-[acyl-carrier protein] (n-C18:1) + Phosphate → Acyl carrier protein + Octadecanoyl-phosphate (n-C18:1) | cytosol | - | WP_046288872.1 and WP_046289120.1 | -
APG3PAT181: Acyl-phosphate:glycerol-3-phosphate acyltransferase (C18:1) | Glycerol 3-phosphate + Octadecanoyl-phosphate (n-C18:1) → 1-octadec-11-enoyl-sn-glycerol 3-phosphate + H+ + Phosphate | cytosol | - | WP_046288611.1 | -
AGPAT181: 1-octadec-7-enoyl-sn-glycerol 3-phosphate O-acyltransferase (n-C18:1) | 1-octadec-11-enoyl-sn-glycerol 3-phosphate + Cis-octadec-11-enoyl-[acyl-carrier protein] (n-C18:1) → Acyl carrier protein + 1,2-dioctadec-11-enoyl-sn-glycerol 3-phosphate | cytosol | 2.3.1.51 | WP_046289070.1 | -
DASYN181: CDP-diacylglycerol synthetase (n-C18:1) | CTP + H+ + 1,2-dioctadec-11-enoyl-sn-glycerol 3-phosphate → CDP-1,2-dioctadec-11-enoylglycerol + Diphosphate | cytosol | 2.7.7.41 | WP_046288777.1 | -
PGSA181: Phosphatidylglycerol synthase (n-C18:1) | CDP-1,2-dioctadec-11-enoylglycerol + Glycerol 3-phosphate → CMP + H+ + Phosphatidylglycerophosphate (dioctadec-11-enoyl, n-C18:1) | cytosol | 2.7.8.5 | WP_046289122.1 | -
PGPP181: Phosphatidylglycerol phosphate phosphatase (n-C18:1) | H2O + Phosphatidylglycerophosphate (dioctadec-11-enoyl, n-C18:1) → Phosphatidylglycerol (dioctadec-11-enoyl, n-C18:1) + Phosphate | cytosol | 3.1.3.27 | WP_046288739.1 | -
PSSA181: Phosphatidylserine syntase (n-C18:1) | CDP-1,2-dioctadec-11-enoylglycerol + L-Serine → CMP + H+ + Phosphatidylserine (dioctadec-11-enoyl, n-C18:1) | cytosol | 2.7.8.8 | WP_046288996.1 | -
PSD181: Phosphatidylserine decarboxylase (n-C18:1) | H+ + Phosphatidylserine (dioctadec-11-enoyl, n-C18:1) → CO2 + Phosphatidylethanolamine (dioctadec-11-enoyl, n-C18:1) | cytosol | 4.1.1.65 | WP_046288620.1 | -
DAGK120: Diacylglycerol kinase (n-C12:0) | 1,2-Diacyl-sn-glycerol (didodecanoyl, n-C12:0) + ATP → ADP + H+ + 1,2-didodecanoyl-sn-glycerol 3-phosphate | cytosol | - | - | -
DAGK140: Diacylglycerol kinase (n-C14:0) | 1,2-Diacyl-sn-glycerol (ditetradecanoyl, n-C14:0) + ATP → ADP + H+ + 1,2-ditetradecanoyl-sn-glycerol 3-phosphate | cytosol | - | - | -
DAGK141: Diacylglycerol kinase (n-C14:1) | 1,2-Diacyl-sn-glycerol (ditetradec-7-enoyl, n-C14:1) + ATP → ADP + H+ + 1,2-ditetradec-7-enoyl-sn-glycerol 3-phosphate | cytosol | - | - | -
DAGK160: Diacylglycerol kinase (n-C16:0) | 1,2-Diacyl-sn-glycerol (dihexadecanoyl, n-C16:0) + ATP → ADP + H+ + 1,2-dihexadecanoyl-sn-glycerol 3-phosphate | cytosol | 2.7.1.107 | - | -
DAGK161: Diacylglycerol kinase (n-C16:1) | 1,2-Diacyl-sn-glycerol (dihexadec-9-enoyl, n-C16:1) + ATP → ADP + H+ + 1,2-dihexadec-9-enoyl-sn-glycerol 3-phosphate | cytosol | - | - | -
DAGK180: Diacylglycerol kinase (n-C18:0) | 1,2-Diacyl-sn-glycerol (dioctadecanoyl, n-C18:0) + ATP → ADP + H+ + 1,2-dioctadecanoyl-sn-glycerol 3-phosphate | cytosol | - | - | -
DAGK181: Diacylglycerol kinase (n-C18:1) | 1,2-Diacyl-sn-glycerol (dioctadec-11-enoyl, n-C18:1) + ATP → ADP + H+ + 1,2-dioctadec-11-enoyl-sn-glycerol 3-phosphate | cytosol | - | - | -
G3PD2_1: Glycerol-3-phosphate dehydrogenase (NADP) | Dihydroxyacetone phosphate + H+ + NADPH → Glycerol 3-phosphate + NADP+ | cytosol | 1.1.1.94 | WP_046289148.1 | -
GPDDA1pp: Glycerophosphodiester phosphodiesterase (Glycerophosphocholine) | Sn-Glycero-3-phosphocholine + H2O → Choline + Glycerol 3-phosphate + H+ | periplasm | 3.1.4.46 | - | -
GPDDA3pp: Glycerophosphodiester phosphodiesterase (Glycerophosphoserine) | Glycerophosphoserine + H2O → Glycerol 3-phosphate + H+ + L-Serine | periplasm | 3.1.4.46 | - | -
GPDDA5pp: Glycerophosphodiester phosphodiesterase (Glycerophosphoinositol) | Sn-Glycero-3-phospho-1-inositol + H2O → Glycerol 3-phosphate + H+ + Myo-Inositol | periplasm | 3.1.4.44 | - | -
LPLIPAL2A161: Lysophospholipase L2 (2-acylglycerophosphotidate, n-C16:1) | 2-hexadec-9-enoyl-sn-glycerol 3-phosphate + H2O → Glycerol 3-phosphate + 2 H+ + Hexadecenoate (n-C16:1) | cytosol | - | - | -
LPLIPAL2A181: Lysophospholipase L2 (2-acylglycerophosphotidate, n-C18:1) | 2-octadec-11-enoyl-sn-glycerol 3-phosphate + H2O → Glycerol 3-phosphate + 2 H+ + Octadecenoate (n-C18:1) | cytosol | - | - | -
LPLIPAL2E141: Lysophospholipase L2 (2-acylglycerophosphoethanolamine, n-C14:1) | 2-Acyl-sn-glycero-3-phosphoethanolamine (n-C14:1) + H2O → Sn-Glycero-3-phosphoethanolamine + H+ + Tetradecenoate (n-C14:1) | cytosol | - | - | -
GPDDA2: Glycerophosphodiester phosphodiesterase (Glycerophosphoethanolamine) | Sn-Glycero-3-phosphoethanolamine + H2O → Ethanolamine + Glycerol 3-phosphate + H+ | cytosol | 3.1.4.46 | - | -
2AGPGAT141: 2-acyl-glycerophospho-glycerol acyltransferase (n-C14:1) | 2-Acyl-sn-glycero-3-phosphoglycerol (n-C14:1) + ATP + Tetradecenoate (n-C14:1) → AMP + Phosphatidylglycerol (ditetradec-7-enoyl, n-C14:1) + Diphosphate | cytosol | - | - | -
PAPA141pp: Phosphatidate phosphatase (periplasmic, n-C14:1) | H2O + 1,2-ditetradec-7-enoyl-sn-glycerol 3-phosphate → 1,2-Diacyl-sn-glycerol (ditetradec-7-enoyl, n-C14:1) + Phosphate | periplasm | - | - | -
PGPP120pp: Phosphatidylglycerol phosphate phosphatase (periplasm, n-C14:0) | H2O + Phosphatidylglycerophosphate (didodecanoyl, n-C12:0) → Phosphatidylglycerol (didodecanoyl, n-C12:0) + Phosphate | periplasm | 3.1.3.27 | WP_046288739.1 | -
CLPNS120pp: Cardiolipin synthase (periplasmic, n-C12:0) | 2 Phosphatidylglycerol (didodecanoyl, n-C12:0) ⇌ Cardiolipin (tetradodecanoyl, n-C12:0) + Glycerol | periplasm | - | WP_082086683.1 | -
CLPNH120pp: Cardiolipin hydrolase (periplasm, n-C12:0) | Cardiolipin (tetradodecanoyl, n-C12:0) + H2O → H+ + 1,2-didodecanoyl-sn-glycerol 3-phosphate + Phosphatidylglycerol (didodecanoyl, n-C12:0) | periplasm | - | - | -
PAPA120pp: Phosphatidate phosphatase (periplasmic, n-C12:0) | H2O + 1,2-didodecanoyl-sn-glycerol 3-phosphate → 1,2-Diacyl-sn-glycerol (didodecanoyl, n-C12:0) + Phosphate | periplasm | - | - | -
CLPNS140pp: Cardiolipin synthase (periplasmic, n-C14:0) | 2 Phosphatidylglycerol (ditetradecanoyl, n-C14:0) ⇌ Cardiolipin (tetratetradecanoyl, n-C14:0) + Glycerol | periplasm | - | WP_082086683.1 | -
CLPNH140pp: Cardiolipin hydrolase (periplasm, n-C14:0) | Cardiolipin (tetratetradecanoyl, n-C14:0) + H2O → H+ + 1,2-ditetradecanoyl-sn-glycerol 3-phosphate + Phosphatidylglycerol (ditetradecanoyl, n-C14:0) | periplasm | - | - | -
PAPA140pp: Phosphatidate phosphatase (periplasmic, n-C14:0) | H2O + 1,2-ditetradecanoyl-sn-glycerol 3-phosphate → 1,2-Diacyl-sn-glycerol (ditetradecanoyl, n-C14:0) + Phosphate | periplasm | - | - | -
CLPNS160pp: Cardiolipin synthase (periplasmic, n-C16:0) | 2 Phosphatidylglycerol (dihexadecanoyl, n-C16:0) ⇌ Cardiolipin (tetrahexadecanoyl, n-C16:0) + Glycerol | periplasm | - | WP_082086683.1 | -
CLPNH160pp: Cardiolipin hydrolase (periplasm, n-C16:0) | Cardiolipin (tetrahexadecanoyl, n-C16:0) + H2O → H+ + 1,2-dihexadecanoyl-sn-glycerol 3-phosphate + Phosphatidylglycerol (dihexadecanoyl, n-C16:0) | periplasm | - | - | -
PAPA160pp: Phosphatidate phosphatase (periplasmic, n-C16:0) | H2O + 1,2-dihexadecanoyl-sn-glycerol 3-phosphate → 1,2-Diacyl-sn-glycerol (dihexadecanoyl, n-C16:0) + Phosphate | periplasm | 3.1.3.4 | - | -
CLPNS161pp: Cardiolipin synthase (periplasmic, n-C16:1) | 2 Phosphatidylglycerol (dihexadec-9-enoyl, n-C16:1) ⇌ Cardiolipin (tetrahexadec-9-enoyl, n-C16:1) + Glycerol | periplasm | - | WP_082086683.1 | -
CLPNH161pp: Cardiolipin hydrolase (periplasm, n-C16:1) | Cardiolipin (tetrahexadec-9-enoyl, n-C16:1) + H2O → H+ + 1,2-dihexadec-9-enoyl-sn-glycerol 3-phosphate + Phosphatidylglycerol (dihexadec-9-enoyl, n-C16:1) | periplasm | - | - | -
PAPA161pp: Phosphatidate phosphatase (periplasmic, n-C16:1) | H2O + 1,2-dihexadec-9-enoyl-sn-glycerol 3-phosphate → 1,2-Diacyl-sn-glycerol (dihexadec-9-enoyl, n-C16:1) + Phosphate | periplasm | - | - | -
PLIPA1A161pp: Phospholipase A1 (phosphatidate, n-C16:1) (periplasm) | H2O + 1,2-dihexadec-9-enoyl-sn-glycerol 3-phosphate → 2-hexadec-9-enoyl-sn-glycerol 3-phosphate + Hexadecenoate (n-C16:1) | periplasm | - | - | -
CLPNS180pp: Cardiolipin synthase (periplasmic, n-C18:0) | 2 Phosphatidylglycerol (dioctadecanoyl, n-C18:0) ⇌ Cardiolipin (tetraoctadecanoyl, n-C18:0) + Glycerol | periplasm | - | WP_082086683.1 | -
CLPNH180pp: Cardiolipin hydrolase (periplasm, n-C18:0) | Cardiolipin (tetraoctadecanoyl, n-C18:0) + H2O → H+ + 1,2-dioctadecanoyl-sn-glycerol 3-phosphate + Phosphatidylglycerol (dioctadecanoyl, n-C18:0) | periplasm | - | - | -
PAPA180pp: Phosphatidate phosphatase (periplasmic, n-C18:0) | H2O + 1,2-dioctadecanoyl-sn-glycerol 3-phosphate → 1,2-Diacyl-sn-glycerol (dioctadecanoyl, n-C18:0) + Phosphate | periplasm | - | - | -
CLPNS181pp: Cardiolipin synthase (periplasmic, n-C18:1) | 2 Phosphatidylglycerol (dioctadec-11-enoyl, n-C18:1) ⇌ Cardiolipin (tetraoctadec-11-enoyl, n-C18:1) + Glycerol | periplasm | - | WP_082086683.1 | -
CLPNH181pp: Cardiolipin hydrolase (periplasm, n-C18:1) | Cardiolipin (tetraoctadec-11-enoyl, n-C18:1) + H2O → H+ + 1,2-dioctadec-11-enoyl-sn-glycerol 3-phosphate + Phosphatidylglycerol (dioctadec-11-enoyl, n-C18:1) | periplasm | - | - | -
PAPA181pp: Phosphatidate phosphatase (periplasmic, n-C18:1) | H2O + 1,2-dioctadec-11-enoyl-sn-glycerol 3-phosphate → 1,2-Diacyl-sn-glycerol (dioctadec-11-enoyl, n-C18:1) + Phosphate | periplasm | - | - | -
PLIPA1A181pp: Phospholipase A1 (phosphatidate, n-C18:1) (periplasm) | H2O + 1,2-dioctadec-11-enoyl-sn-glycerol 3-phosphate → 2-octadec-11-enoyl-sn-glycerol 3-phosphate + Octadecenoate (n-C18:1) | periplasm | - | - | -
PGPP140pp: Phosphatidylglycerol phosphate phosphatase (periplasm, n-C14:0) | H2O + Phosphatidylglycerophosphate (ditetradecanoyl, n-C14:0) → Phosphatidylglycerol (ditetradecanoyl, n-C14:0) + Phosphate | periplasm | - | WP_046288739.1 | -
PGPP141pp: Phosphatidylglycerol phosphate phosphatase (periplasm, n-C14:1) | H2O + Phosphatidylglycerophosphate (ditetradec-7-enoyl, n-C14:1) → Phosphatidylglycerol (ditetradec-7-enoyl, n-C14:1) + Phosphate | periplasm | - | WP_046288739.1 | -
PLIPA1G141pp: Phospholipase A1 (phosphatidylglycerol, n-C14:1) (periplasm) | H2O + Phosphatidylglycerol (ditetradec-7-enoyl, n-C14:1) → 2-Acyl-sn-glycero-3-phosphoglycerol (n-C14:1) + H+ + Tetradecenoate (n-C14:1) | periplasm | - | - | -
PLIPA2G141pp: Phospholipase A2 (phosphatidylglycerol, n-C14:1) (periplasm) | H2O + Phosphatidylglycerol (ditetradec-7-enoyl, n-C14:1) → 1-Acyl-sn-glycero-3-phosphoglycerol (n-C14:1) + H+ + Tetradecenoate (n-C14:1) | periplasm | - | - | -
LPLIPAL1G141pp: Lysophospholipase L1 (2-acylglycerophosphoglycerol, n-C14:1) (periplasm) | 1-Acyl-sn-glycero-3-phosphoglycerol (n-C14:1) + H2O → Glycerophosphoglycerol + H+ + Tetradecenoate (n-C14:1) | periplasm | - | - | -
PGPP160pp: Phosphatidylglycerol phosphate phosphatase (periplasm, n-C16:0) | H2O + Phosphatidylglycerophosphate (dihexadecanoyl, n-C16:0) → Phosphatidylglycerol (dihexadecanoyl, n-C16:0) + Phosphate | periplasm | 3.1.3.27 | WP_046288739.1 | -
PGPP161pp: Phosphatidylglycerol phosphate phosphatase (periplasm, n-C16:1) | H2O + Phosphatidylglycerophosphate (dihexadec-9-enoyl, n-C16:1) → Phosphatidylglycerol (dihexadec-9-enoyl, n-C16:1) + Phosphate | periplasm | 3.1.3.27 | WP_046288739.1 | -
PGPP180pp: Phosphatidylglycerol phosphate phosphatase (periplasm, n-C18:0) | H2O + Phosphatidylglycerophosphate (dioctadecanoyl, n-C18:0) → Phosphatidylglycerol (dioctadecanoyl, n-C18:0) + Phosphate | periplasm | 3.1.3.27 | WP_046288739.1 | -
PGPP181pp: Phosphatidylglycerol phosphate phosphatase (periplasm, n-C18:1) | H2O + Phosphatidylglycerophosphate (dioctadec-11-enoyl, n-C18:1) → Phosphatidylglycerol (dioctadec-11-enoyl, n-C18:1) + Phosphate | periplasm | 3.1.3.27 | WP_046288739.1 | -
PLIPA1E141pp: Phospholipase A1 (phosphatidylethanolamine, n-C14:1) (periplasm) | H2O + Phosphatidylethanolamine (ditetradec-7-enoyl, n-C14:1) → 2-Acyl-sn-glycero-3-phosphoethanolamine (n-C14:1) + H+ + Tetradecenoate (n-C14:1) | periplasm | - | - | -
PLIPA2E120pp: Phospholipase A2 (phosphatidylethanolamine, n-C12:0) (periplasm) | H2O + Phosphatidylethanolamine (didodecanoyl, n-C12:0) → 1-Acyl-sn-glycero-3-phosphoethanolamine (n-C12:0) + Dodecanoate (n-C12:0) + H+ | periplasm | - | - | -
LPLIPAL1E120pp: Lysophospholipase L1 (2-acylglycerophosphoethanolamine, n-C12:0) (periplasm) | 1-Acyl-sn-glycero-3-phosphoethanolamine (n-C12:0) + H2O → Dodecanoate (n-C12:0) + Sn-Glycero-3-phosphoethanolamine + H+ | periplasm | - | - | -
GPDDA2pp: Glycerophosphodiester phosphodiesterase (Glycerophosphoethanolamine) | Sn-Glycero-3-phosphoethanolamine + H2O → Ethanolamine + Glycerol 3-phosphate + H+ | periplasm | 3.1.4.46 | - | -
PLIPA2E140pp: Phospholipase A2 (phosphatidylethanolamine, n-C14:0) (periplasm) | H2O + Phosphatidylethanolamine (ditetradecanoyl, n-C14:0) → 1-Acyl-sn-glycero-3-phosphoethanolamine (n-C14:0) + H+ + Tetradecanoate (n-C14:0) | periplasm | - | - | -
LPLIPAL1E140pp: Lysophospholipase L1 (2-acylglycerophosphoethanolamine, n-C14:0) (periplasm) | 1-Acyl-sn-glycero-3-phosphoethanolamine (n-C14:0) + H2O → Sn-Glycero-3-phosphoethanolamine + H+ + Tetradecanoate (n-C14:0) | periplasm | - | - | -
PLIPA2E160pp: Phospholipase A2 (phosphatidylethanolamine, n-C16:0) (periplasm) | H2O + Phosphatidylethanolamine (dihexadecanoyl, n-C16:0) → 1-Acyl-sn-glycero-3-phosphoethanolamine (n-C16:0) + H+ + Hexadecanoate (n-C16:0) | periplasm | - | - | -
LPLIPAL1E160pp: Lysophospholipase L1 (2-acylglycerophosphoethanolamine, n-C16:0) (periplasm) | 1-Acyl-sn-glycero-3-phosphoethanolamine (n-C16:0) + H2O → Sn-Glycero-3-phosphoethanolamine + H+ + Hexadecanoate (n-C16:0) | periplasm | - | - | -
PLIPA2E180pp: Phospholipase A2 (phosphatidylethanolamine, n-C18:0) (periplasm) | H2O + Phosphatidylethanolamine (dioctadecanoyl, n-C18:0) → 1-Acyl-sn-glycero-3-phosphoethanolamine (n-C18:0) + H+ + Octadecanoate (n-C18:0) | periplasm | - | - | -
LPLIPAL1E180pp: Lysophospholipase L1 (2-acylglycerophosphoethanolamine, n-C18:0) (periplasm) | 1-Acyl-sn-glycero-3-phosphoethanolamine (n-C18:0) + H2O → Sn-Glycero-3-phosphoethanolamine + H+ + Octadecanoate (n-C18:0) | periplasm | - | - | -